1496.5999.PATRIC.KEGGprot.bhi (csbl/cdifficile_diet_interactions): Pyruvate metabolism
Organism: an organism or community that the file does not name
9 reactions and 25 genes.
The model file names no subsystems; reactions are grouped by the subsystem or pathway that their identifiers have in BiGG, VMH, KEGG or MetaCyc, so a group may be only a fragment of its pathway.
Gene identifiers with a prefix, such as cno:NT01CX_1846, appear to be sequence matches in KEGG and can belong to other species.

- (R)-S-Lactoylglutathione + H2O ⇌ GSH + D-Lactate + H+ in the cytosol. Glyoxalase Ii (EC 3.1.2.6), encoded by cno:NT01CX_1846 or hals:D7D81_11320 or cdf:CD630_27420 or paej:H70737_11670 or cck:Ccar_10345 or roc:HF520_14930 or haxi:HAALTHF_35130n or asul:DFR86_10350 or ckl:CKL_3322 or mett:CIT01_07950.
- (R)-S-Lactoylglutathione ⇌ GSH + 2-Oxopropanal in the cytosol. (R)-S-Lactoylglutathione methylglyoxal-lyase (isomerizing) (EC 4.4.1.5), encoded by efc:EFAU004_01644 or pdc:CDIF630_03933 or pdu:PDUR_27595 or cdf:CD630_11340 or blon:BLIJ_0295.
- L-Lactate ⇌ D-Lactate in the cytosol. Lactate Racemase (EC 5.1.2.1), encoded by cdf:CD630_11700.
- NAD + D-Lactate ⇌ NADH + Pyruvate + H+ in the cytosol. D-Lactate Dehydrogenase (EC 1.1.1.28), encoded by cdf:CD630_03940.
- CoA + Pyruvate ⇌ Acetyl-CoA + Formate in the cytosol. Pyruvate Formate Lyase (EC 2.3.1.54), encoded by cazo:G3A45_10220 or ctae:BGI42_07810 or pca:Pcar_1397 or cdf:CD630_07590.
- NAD + L-Malate ⇌ NADH + CO2 + Pyruvate in the cytosol. 'malic' enzyme (EC 1.1.1.38, 1.1.1.39), encoded by pdc:CDIF630_01141.
- ATP + Phosphate + Pyruvate → PPi + AMP + Phosphoenolpyruvate + 2 H+ in the cytosol. Ppdk (EC 2.7.9.1), encoded by cdc:CD196_2254.
- NTP + Pyruvate ⇌ NDP + Phosphoenolpyruvate + H+ in the cytosol. NTP:pyruvate O2-phosphotransferase (EC 2.7.1.40), encoded by cdc:CD196_3170.
- H2O + ATP + Pyruvate → Phosphate + AMP + Phosphoenolpyruvate + 3 H+ in the cytosol. ATP:pyruvate, water phosphotransferase (EC 2.7.9.2), encoded by bsu:BSU35190.

Genes: cno:NT01CX_1846, hals:D7D81_11320, cdf:CD630_27420, paej:H70737_11670, cck:Ccar_10345, roc:HF520_14930, haxi:HAALTHF_35130n, asul:DFR86_10350, ckl:CKL_3322, mett:CIT01_07950, cazo:G3A45_10220, ctae:BGI42_07810, pca:Pcar_1397, cdf:CD630_07590, cdf:CD630_11700, efc:EFAU004_01644, pdc:CDIF630_03933, pdu:PDUR_27595, cdf:CD630_11340, blon:BLIJ_0295, pdc:CDIF630_01141, cdc:CD196_2254, bsu:BSU35190, cdc:CD196_3170, cdf:CD630_03940